Starch and sucrose metabolism in Myroides injenensis M09-0166
Subsystem of 1008457.3 (emmamglass/ProbioticsAndWomensHealth), a genome-scale metabolic model of Myroides injenensis M09-0166. It holds 6 reactions and 7 genes.
The model file names no subsystems; reactions are grouped by the subsystem or pathway that their identifiers have in BiGG, VMH, KEGG or MetaCyc, so a group may be only a fragment of its pathway.
Gene identifiers with a prefix, such as deo:CAY53_10930, appear to be sequence matches in KEGG and can belong to other species.

1. UDP glucuronic epimerase (rxn38824_c), EC 5.1.3.6
   UDPglucuronate <=> UDPgalacturonate  (cytosol)
   Genes: deo:CAY53_10930

2. Hexokinase (rxn38344_c), EC 2.7.1.1, 2.7.1.4
   FRUCTOSE + ATP <=> ADP + H+ + 6-O-phosphonato-beta-D-fructofuranose  (cytosol)
   Genes: myz:BK054_06400

3. D-Glucoside glucohydrolase (rxn06403_c), EC 3.2.1.21
   D-Glucoside + H2O <=> D-Glucose + ROH  (cytosol)
   Genes: bfs:BF9343_2818

4. Cellobiose Glucohydrolase (rxn33580_c), EC 3.2.1.21
   CELB + H2O <=> 2 beta-D-Glucose  (cytosol)
   Genes: bfs:BF9343_2818

5. 1,4-alpha-D-Glucan:orthophosphate alpha-D-glucosyltransferase (rxn31426_c), EC 2.4.1.1
   Amylose + Glucose-1-phosphate <=> Starch + Phosphate  (cytosol)
   Genes: pfu:PF1108 or theu:HPC62_18380

6. beta-D-Glucose 1-phosphate 1,6-phosphomutase (rxn01967_c), EC 5.4.2.6
   beta-D-Glucose 1-phosphate <=> beta-D-Glucose 6-phosphate  (cytosol)
   Genes: zpr:ZPR_2819 or myr:MYRA21_2270

Genes: deo:CAY53_10930, myz:BK054_06400, bfs:BF9343_2818, pfu:PF1108, theu:HPC62_18380, zpr:ZPR_2819, myr:MYRA21_2270